Cofactor and Prosthetic Group Biosynthesis in Bacillus subtilis subsp. subtilis str. 168
Subsystem of cl2-3a_transposed_filled_constrained (YahyaFarooqi/AntiGEM), a genome-scale metabolic model of Bacillus subtilis subsp. subtilis str. 168. It holds 24 reactions and 24 genes.
The model file names no subsystems; reactions are grouped by the subsystem or pathway that their identifiers have in BiGG, VMH, KEGG or MetaCyc, so a group may be only a fragment of its pathway.

1. 4-amino-4-deoxychorismate synthase, EC 2.6.1.85
   Chorismate + L-Glutamine => 4-amino-4-deoxychorismate + L-Glutamate  (cytosol)
   Genes: pabB and pabA

2. 4-aminobenzoate synthase, EC 4.1.3.38
   4-amino-4-deoxychorismate => 4-Aminobenzoate + H+ + Pyruvate  (cytosol)
   Genes: pabC

3. 1-deoxy-D-xylulose 5-phosphate synthase, EC 2.2.1.7
   Glyceraldehyde 3-phosphate + H+ + Pyruvate => CO2 + 1-deoxy-D-xylulose 5-phosphate  (cytosol)
   Genes: dxs

4. 1-deoxy-D-xylulose reductoisomerase, EC 1.1.1.267
   1-deoxy-D-xylulose 5-phosphate + H+ + Nicotinamide adenine dinucleotide phosphate - reduced => 2-C-methyl-D-erythritol 4-phosphate + Nicotinamide adenine dinucleotide phosphate  (cytosol)
   Genes: dxr

5. 2-C-methyl-D-erythritol 4-phosphate cytidylyltransferase, EC 2.7.7.60
   2-C-methyl-D-erythritol 4-phosphate + CTP + H+ => 4-(cytidine 5'-diphospho)-2-C-methyl-D-erythritol + Diphosphate  (cytosol)
   Genes: ispD

6. 4-(cytidine 5'-diphospho)-2-C-methyl-D-erythritol kinase, EC 2.7.1.148
   4-(cytidine 5'-diphospho)-2-C-methyl-D-erythritol + ATP => 2-phospho-4-(cytidine 5'-diphospho)-2-C-methyl-D-erythritol + ADP + H+  (cytosol)
   Genes: ispE

7. 2-C-methyl-D-erythritol 2,4-cyclodiphosphate synthase, EC 4.6.1.12
   2-phospho-4-(cytidine 5'-diphospho)-2-C-methyl-D-erythritol => 2-C-methyl-D-erythritol 2,4-cyclodiphosphate + CMP  (cytosol)
   Genes: ispF

8. 2C-methyl-D-erythritol 2,4 cyclodiphosphate dehydratase
   2-C-methyl-D-erythritol 2,4-cyclodiphosphate + Nicotinamide adenine dinucleotide - reduced => 1-hydroxy-2-methyl-2-(E)-butenyl 4-diphosphate + H2O + Nicotinamide adenine dinucleotide  (cytosol)
   Genes: ispG

9. 1-hydroxy-2-methyl-2-(E)-butenyl 4-diphosphate reductase (dmpp), EC 1.17.1.2
   1-hydroxy-2-methyl-2-(E)-butenyl 4-diphosphate + H+ + Nicotinamide adenine dinucleotide - reduced => Dimethylallyl diphosphate + H2O + Nicotinamide adenine dinucleotide  (cytosol)
   Genes: ispH

10. Dimethylallyltranstransferase, EC 2.5.1.1
   Dimethylallyl diphosphate + Isopentenyl diphosphate => Geranyl diphosphate + Diphosphate  (cytosol)
   Genes: ispA

11. Geranyltranstransferase, EC 2.5.1.10
   Geranyl diphosphate + Isopentenyl diphosphate => Farnesyl diphosphate + Diphosphate  (cytosol)
   Genes: ispA

12. 1-hydroxy-2-methyl-2-(E)-butenyl 4-diphosphate reductase (ipdp), EC 1.17.1.2
   1-hydroxy-2-methyl-2-(E)-butenyl 4-diphosphate + H+ + Nicotinamide adenine dinucleotide - reduced => H2O + Isopentenyl diphosphate + Nicotinamide adenine dinucleotide  (cytosol)
   Genes: ispH

13. Dihydrofolate synthase, EC 6.3.2.12, 6.3.2.17
   ATP + Dihydropteroate + L-Glutamate => ADP + 7,8-Dihydrofolate + H+ + Phosphate  (cytosol)
   Genes: folC

14. Dihydrofolate reductase, EC 1.5.1.3
   7,8-Dihydrofolate + H+ + Nicotinamide adenine dinucleotide phosphate - reduced => Nicotinamide adenine dinucleotide phosphate + 5,6,7,8-Tetrahydrofolate  (cytosol)
   Genes: dfrA

15. L-aspartate oxidase, EC 1.4.3.16
   L-Aspartate + O2 => Hydrogen peroxide + H+ + Iminoaspartate  (cytosol)
   Genes: nadB

16. Quinolinate synthase, EC 2.5.1.72
   Dihydroxyacetone phosphate + Iminoaspartate => 2 H2O + Phosphate + Quinolinate  (cytosol)
   Genes: nadA

17. Nicotinate-nucleotide diphosphorylase (carboxylating), EC 2.4.2.19
   2 H+ + 5-Phospho-alpha-D-ribose 1-diphosphate + Quinolinate => CO2 + Nicotinate D-ribonucleotide + Diphosphate  (cytosol)
   Genes: nadC

18. GTP cyclohydrolase I, EC 3.5.4.16
   GTP + H2O => 2-Amino-4-hydroxy-6-(erythro-1,2,3-trihydroxypropyl)dihydropteridine triphosphate + Formate + H+  (cytosol)
   Genes: folEA

19. NAD kinase, EC 2.7.1.23
   ATP + Nicotinamide adenine dinucleotide => ADP + H+ + Nicotinamide adenine dinucleotide phosphate  (cytosol)
   Genes: ppnKA

20. NAD synthase (nh3), EC 6.3.5.1, 6.3.1.5
   ATP + Deamino-NAD+ + Ammonium => AMP + H+ + Nicotinamide adenine dinucleotide + Diphosphate  (cytosol)
   Genes: nadE

21. O-succinylbenzoate-CoA synthase, EC 4.2.1.113
   2-Succinyl-6-hydroxy-2,4-cyclohexadiene-1-carboxylate => H2O + O-Succinylbenzoate  (cytosol)
   Genes: menC

22. O-succinylbenzoate-CoA ligase, EC 6.2.1.26
   ATP + Coenzyme A + O-Succinylbenzoate => AMP + Diphosphate + O-Succinylbenzoyl-CoA  (cytosol)
   Genes: menE

23. Naphthoate synthase, EC 4.1.3.36
   O-Succinylbenzoyl-CoA => Coenzyme A + 1,4-Dihydroxy-2-naphthoate  (cytosol)
   Genes: menB

24. Isochorismate synthase, EC 5.4.4.2
   Chorismate => Isochorismate  (cytosol)
   Genes: menF or dhbC

Genes: pabC, pabB, pabA, nadB, ispE, dfrA, folC, ispA, ispH, folEA, dxr, dxs, ispF, ppnKA, nadE, ispG, ispD, nadC, menB, nadA, menE, menC, menF, dhbC